A KEGG organism pathway
Organism: Bifidobacterium longum subsp. longum GT15 (Prokaryotes > Bacteria > Actinomycetota > Bifidobacterium)
Genes are placed on KEGG's reference pathway by orthology. The organism may not use every step.
Only part of this genome's gene assignments is listed here.

## Reaction sequence 1 (genes listed for only part of it)
1) L-Aspartate => Iminoaspartate. Reaction R00481 or R07410 or R07407.
2) Iminoaspartate => Quinolinate. Quinolinate + 2 H2O + Orthophosphate <=> Iminoaspartate + Glycerone phosphate (R04292, EC 2.5.1.72). Catalysed by quinolinate synthase: BLGT_06555.
3) Quinolinate => Nicotinate D-ribonucleotide. Nicotinate D-ribonucleotide + Diphosphate + CO2 <=> Quinolinate + 5-Phospho-alpha-D-ribose 1-diphosphate (R03348, EC 2.4.2.19). Catalysed by nicotinate-nucleotide pyrophosphorylase (carboxylating): BLGT_06545.
4) Nicotinate D-ribonucleotide <=> Deamino-NAD+. ATP + Nicotinate D-ribonucleotide <=> Diphosphate + Deamino-NAD+ (R03005, EC 2.7.7.18). Catalysed by nicotinate-nucleotide adenylyltransferase: BLGT_03810.
5) Deamino-NAD+ => NAD+. ATP + Deamino-NAD+ + L-Glutamine + H2O <=> AMP + Diphosphate + NAD+ + L-Glutamate (R00257, EC 6.3.5.1). Catalysed by NAD+ synthase (glutamine-hydrolysing): BLGT_04250.

## Further reactions
* Nicotinate D-ribonucleotide <=> Nicotinate. Nicotinate D-ribonucleotide + Diphosphate + ADP + Orthophosphate <=> Nicotinate + 5-Phospho-alpha-D-ribose 1-diphosphate + ATP + H2O + H+ (R01724, EC 6.3.4.21). Catalysed by nicotinate phosphoribosyltransferase: BLGT_02130.
* Deamino-NAD+ => Nicotinate D-ribonucleotide. Deamino-NAD+ + H2O <=> AMP + Nicotinate D-ribonucleotide (R03004, EC 3.6.1.22). Catalysed by NAD+ diphosphatase: BLGT_02550.
* Nicotinamide => Nicotinate. Nicotinamide + H2O <=> Nicotinate + Ammonia (R01268, EC 3.5.1.19). Catalysed by nicotinamidase/pyrazinamidase: BLGT_04580.
* NAD+ => Nicotinamide D-ribonucleotide. NAD+ + H2O <=> AMP + Nicotinamide D-ribonucleotide (R00103, EC 3.6.1.22). Catalysed by NAD+ diphosphatase: BLGT_02550.
* Nicotinamide D-ribonucleotide <=> NAD+. ATP + Nicotinamide D-ribonucleotide <=> Diphosphate + NAD+ (R00137, EC 2.7.7.18). Catalysed by nicotinate-nucleotide adenylyltransferase: BLGT_03810.
* NAD+ => NADP+. ATP + NAD+ <=> ADP + NADP+ (R00104, EC 2.7.1.23). Catalysed by NAD+ kinase: BLGT_03750.
* NAD+ => Nicotinamide. NAD+ + Histone N6-acetyl-L-lysine + H2O <=> Nicotinamide + Histone-L-lysine + O-Acetyl-ADP-ribose + H+ (R10633, EC 2.3.1.286). Catalysed by NAD-dependent protein deacetylase/lipoamidase: BLGT_00015.
* NAD+ => Nicotinamide. NAD+ + Protein N6-acetyl-L-lysine + H2O <=> Nicotinamide + Protein lysine + O-Acetyl-ADP-ribose + H+ (R10634, EC 2.3.1.286). Catalysed by NAD-dependent protein deacetylase/lipoamidase: BLGT_00015.
* NAD+ <=> NADP+. NADPH + NAD+ + H+ <=> NADP+ + NADH + H+ (R13176, EC 7.1.1.1). Catalysed by proton-translocating NAD(P)+ transhydrogenase subunit alpha: BLGT_04800, BLGT_04805; proton-translocating NAD(P)+ transhydrogenase subunit beta: BLGT_04810.
* Nicotinamide D-ribonucleotide => Nicotinate D-ribonucleotide. Nicotinamide D-ribonucleotide + H2O <=> Nicotinate D-ribonucleotide + Ammonia (R02322, EC 3.5.1.42). Catalysed by nicotinamide-nucleotide amidase: BLGT_06370.

Name of this pathway: Nicotinate and nicotinamide metabolism - Bifidobacterium longum subsp. longum GT15
KEGG pathway blz00760
Class: Metabolism > Metabolism of cofactors and vitamins
